EMBL GEMs Klebsiella oxytoca CAV1374: Murein Biosynthesis
Organism: Klebsiella oxytoca CAV1374
12 reactions and 13 genes.
The model file names no subsystems; reactions are grouped by the subsystem or pathway that their identifiers have in BiGG, VMH, KEGG or MetaCyc, so a group may be only a fragment of its pathway.

- H2O + Two linked disacharide pentapeptide and tripeptide murein units (uncrosslinked, middle of chain) -> D-Alanine + Two linked disacharide tetrapeptide and tripeptide murein units (uncrosslinked, middle of chain) in the periplasm. Murein D,D-carboxypeptidase (murein5p3p) (periplasm) (EC 3.4.16.4), encoded by WP_014228398.1 or WP_014230017.1 or WP_032721350.1 or WP_032751477.1.
- H2O + Two linked disacharide tetrapeptide and tripeptide murein units (uncrosslinked, middle of chain) -> D-Alanine + Two linked disacharide tripeptide murein units (uncrosslinked, middle of chain) in the periplasm. Murein L,D-carboxypeptidase (murein4p3p) (periplasm) (EC 3.4.17.13), no gene assigned.
- 2 Undecaprenyl-diphospho-N-acetylmuramoyl-(N-acetylglucosamine)-L-ala-D-glu-meso-2,6-diaminopimeloyl-D-ala-D-ala [cytosol] -> 2 H+ [cytosol] + 2 Undecaprenyl diphosphate [cytosol] + Two linked disacharide pentapeptide murein units (uncrosslinked, middle of chain) [periplasm]. Murein polymerizing transglycosylase, encoded by WP_009654857.1 or WP_014226984.1 or WP_032750893.1 or WP_047724409.1 or (WP_004849883.1 and WP_009654857.1) or (WP_004849883.1 and WP_047724409.1).
- Two linked disacharide pentapeptide murein units (uncrosslinked, middle of chain) -> D-Alanine + Two disacharide linked murein units, pentapeptide crosslinked tetrapeptide (A2pm->D-ala) (middle of chain) in the periplasm. Murein crosslinking transpeptidase 1A:(A2pm->D-ala) (periplasm), encoded by ftsI [WP_004098582_1] or WP_004130417.1 or WP_009654857.1 or WP_047723571.1 or WP_047723883.1 or WP_047724409.1.
- H2O + Two disacharide linked murein units, pentapeptide crosslinked tetrapeptide (A2pm->D-ala) (middle of chain) -> D-Alanine + Two disacharide linked murein units, tetrapeptide corsslinked tetrapeptide (A2pm->D-ala) (middle of chain) in the periplasm. Murein D,D-carboxypeptidase (murein5px4p) (periplasm) (EC 3.4.16.4), encoded by WP_014228398.1 or WP_014230017.1 or WP_032721350.1 or WP_032751477.1.
- H2O + Two disacharide linked murein units, pentapeptide crosslinked tetrapeptide (A2pm->D-ala) (middle of chain) -> D-Alanyl-D-alanine + Two disacharide linked murein units, tripeptide crosslinked tetrapeptide (A2pm->D-ala) (middle of chain) in the periplasm. Murein L,D-carboxypeptidase (murein5px4p) (periplasm) (EC 3.4.17.13), no gene assigned.
- Two linked disacharide pentapeptide murein units (uncrosslinked, middle of chain) -> D-Alanyl-D-alanine + Two disacharide linked murein units, pentapeptide corsslinked tripeptide (A2pm->A2pm) (middle of chain) in the periplasm. Murein crosslinking transpeptidase 1B:(A2pm->A2pm) (periplasm), encoded by WP_009654857.1 or WP_047724409.1.
- H2O + Two linked disacharide pentapeptide murein units (uncrosslinked, middle of chain) -> D-Alanine + Two linked disacharide pentapeptide and tetrapeptide murein units (uncrosslinked, middle of chain) in the periplasm. Murein D,D-carboxypeptidase (murein5p5p) (periplasm) (EC 3.4.16.4), encoded by WP_014228398.1 or WP_014230017.1 or WP_032721350.1 or WP_032751477.1.
- H2O + Two linked disacharide pentapeptide and tetrapeptide murein units (uncrosslinked, middle of chain) -> D-Alanine + Two linked disacharide tetrapeptide murein units (uncrosslinked, middle of chain) in the periplasm. Murein D,D-carboxypeptidase (murein5p4p) (periplasm) (EC 3.4.16.4), encoded by WP_014228398.1 or WP_014230017.1 or WP_032721350.1 or WP_032751477.1.
- Undecaprenyl-diphospho-N-acetylmuramoyl-(N-acetylglucosamine)-L-ala-D-glu-meso-2,6-diaminopimeloyl-D-ala-D-ala [cytosol] + Two linked disacharide pentapeptide murein units (uncrosslinked, middle of chain) [periplasm] -> H+ [cytosol] + Undecaprenyl diphosphate [cytosol] + Three linked disacharide pentapeptide murein units (uncrosslinked, middle of chain) [periplasm]. Murein polymerizing transglycosylase 2 (three linked units), encoded by WP_009654857.1 or WP_014226984.1 or WP_032750893.1 or WP_047724409.1 or (WP_004849883.1 and WP_009654857.1) or (WP_004849883.1 and WP_047724409.1).
- Three linked disacharide pentapeptide murein units (uncrosslinked, middle of chain) -> 2 D-Alanine + Three disacharide linked murein units (pentapeptide crosslinked tetrapeptide (A2pm->D-ala) tetrapeptide corsslinked tetrapeptide (A2pm->D-ala)) (middle of chain) in the periplasm. Murein crosslinking transpeptidase 1A:(A2pm->D-ala) (periplasm), encoded by ftsI [WP_004098582_1] or WP_004130417.1 or WP_009654857.1 or WP_047723571.1 or WP_047723883.1 or WP_047724409.1.
- H2O + Three disacharide linked murein units (pentapeptide crosslinked tetrapeptide (A2pm->D-ala) tetrapeptide corsslinked tetrapeptide (A2pm->D-ala)) (middle of chain) -> D-Alanine + Three disacharide linked murein units (tetrapeptide crosslinked tetrapeptide (A2pm->D-ala) & tetrapeptide corsslinked tetrapeptide (A2pm->D-ala)) (middle of chain) in the periplasm. Murein D,D-carboxypeptidase (murein5px4px4p) (periplasm) (EC 3.4.16.4), encoded by WP_014228398.1 or WP_014230017.1 or WP_032721350.1 or WP_032751477.1.

Genes: ftsI, WP_004130417.1, WP_009654857.1, WP_047723571.1, WP_047723883.1, WP_047724409.1, WP_014228398.1, WP_014230017.1, WP_032721350.1, WP_032751477.1, WP_014226984.1, WP_032750893.1, WP_004849883.1